One subsystem of blankName (saracardoso/Metabolic_Models), a genome-scale metabolic model of Homo sapiens: 4034 reactions and 586 genes (part 4 of 21).

478. Butyrate Mitochondrial Transport via Proton Symport, Reversible
   butyrate [cytosol] + H+ [cytosol] -> H+ [mitochondria] + butyrate [mitochondria]
   Genes: SLC16A1 Closed in the default model.

479. Butyrate Transport by Smct1
   butyrate [extracellular] + Na+ [extracellular] -> butyrate [cytosol] + Na+ [cytosol]
   Genes: SLC5A8 Closed in the default model.

480. Butyrate Transport via Proton Symport, Reversible
   butyrate [extracellular] + H+ [extracellular] -> butyrate [cytosol] + H+ [cytosol]
   Genes: SLC16A1
   Evidence: PMID 10510291, 11827462, 12739169, 7835905, 8476015, 9508842, 9649795, 9824713 Closed in the default model.

481. MAR08721
   retinoate [cytosol] -> retinoate [extracellular] Closed in the default model.

482. MAR06013
   2-hydroxybutyrate [cytosol] + retinoate [extracellular] -> 2-hydroxybutyrate [extracellular] + retinoate [cytosol]
   Genes: SLC16A8 or SLC16A6 or SLC16A7 or SLC16A3 or SLC16A1 or SLC16A4 or SLC16A5
   Evidence: PMID 12739169 Closed in the default model.

483. MAR08722
   retinoate [cytosol] -> retinoate [endoplasmic reticulum] Closed in the default model.

484. MAR06035
   acetate [cytosol] + retinoate [extracellular] -> acetate [extracellular] + retinoate [cytosol]
   Genes: SLC16A8 or SLC16A6 or SLC16A7 or SLC16A3 or SLC16A1 or SLC16A4 or SLC16A5
   Evidence: PMID 12739169 Closed in the default model.

485. MAR06040
   formate [cytosol] + retinoate [extracellular] -> formate [extracellular] + retinoate [cytosol]
   Genes: SLC16A8 or SLC16A6 or SLC16A7 or SLC16A3 or SLC16A1 or SLC16A4 or SLC16A5
   Evidence: PMID 12739169 Closed in the default model.

486. MAR06038
   formate [extracellular] + L-lactate [cytosol] <-> formate [cytosol] + L-lactate [extracellular]
   Genes: SLC16A8 or SLC16A6 or SLC16A7 or SLC16A3 or SLC16A1 or SLC16A4 or SLC16A5
   Evidence: PMID 12739169

487. MAR06037
   formate [cytosol] + propanoate [extracellular] -> formate [extracellular] + propanoate [cytosol]
   Genes: SLC16A8 or SLC16A6 or SLC16A7 or SLC16A3 or SLC16A1 or SLC16A4 or SLC16A5
   Evidence: PMID 12739169 Closed in the default model.

488. MAR06041
   (R)-3-hydroxybutanoate [cytosol] + formate [extracellular] -> (R)-3-hydroxybutanoate [extracellular] + formate [cytosol]
   Genes: SLC16A8 or SLC16A6 or SLC16A7 or SLC16A3 or SLC16A1 or SLC16A4 or SLC16A5
   Evidence: PMID 12739169 Closed in the default model.

489. MAR06529
   chloride [extracellular] + 2 formate [cytosol] -> chloride [cytosol] + 2 formate [extracellular]
   Genes: SLC26A4 Closed in the default model.

490. MAR08670
   2 chloride [extracellular] + formate [cytosol] -> 2 chloride [cytosol] + formate [extracellular]
   Genes: SLC26A6 Closed in the default model.

491. MAR04944
   formate [cytosol] -> formate [mitochondria]
   Genes: SLC19A1
   Evidence: PMID 11300510, 16171773, 18288723, 3768436, 911815 Closed in the default model.

492. MAR08871
   formate [cytosol] <-> formate [nucleus]

493. MAR04942
   formate [cytosol] <-> formate [endoplasmic reticulum]
   Genes: SLC19A1
   Evidence: PMID 11300510, 16171773, 18288723, 3768436, 911815

494. MAR06017
   propanoate [cytosol] + pyruvate [extracellular] -> propanoate [extracellular] + pyruvate [cytosol]
   Genes: SLC16A8 or SLC16A6 or SLC16A7 or SLC16A3 or SLC16A1 or SLC16A4 or SLC16A5
   Evidence: PMID 12739169 Closed in the default model.

495. MAR06010
   2-hydroxybutyrate [cytosol] + propanoate [extracellular] -> 2-hydroxybutyrate [extracellular] + propanoate [cytosol]
   Genes: SLC16A8 or SLC16A6 or SLC16A7 or SLC16A3 or SLC16A1 or SLC16A4 or SLC16A5
   Evidence: PMID 12739169 Closed in the default model.

496. MAR06044
   propanoate [cytosol] + retinoate [extracellular] -> propanoate [extracellular] + retinoate [cytosol]
   Genes: SLC16A8 or SLC16A6 or SLC16A7 or SLC16A3 or SLC16A1 or SLC16A4 or SLC16A5
   Evidence: PMID 12739169 Closed in the default model.

497. MAR06042
   L-lactate [cytosol] + propanoate [extracellular] -> L-lactate [extracellular] + propanoate [cytosol]
   Genes: SLC16A8 or SLC16A6 or SLC16A7 or SLC16A3 or SLC16A1 or SLC16A4 or SLC16A5
   Evidence: PMID 12739169 Closed in the default model.

498. MAR06011
   2-hydroxybutyrate [cytosol] + L-lactate [extracellular] -> 2-hydroxybutyrate [extracellular] + L-lactate [cytosol]
   Genes: SLC16A8 or SLC16A6 or SLC16A7 or SLC16A3 or SLC16A1 or SLC16A4 or SLC16A5
   Evidence: PMID 12739169 Closed in the default model.

499. MAR06049
   L-lactate [cytosol] + retinoate [extracellular] -> L-lactate [extracellular] + retinoate [cytosol]
   Genes: SLC16A8 or SLC16A6 or SLC16A7 or SLC16A3 or SLC16A1 or SLC16A4 or SLC16A5
   Evidence: PMID 12739169 Closed in the default model.

500. MAR06050
   (R)-3-hydroxybutanoate [cytosol] + L-lactate [extracellular] -> (R)-3-hydroxybutanoate [extracellular] + L-lactate [cytosol]
   Genes: SLC16A8 or SLC16A6 or SLC16A7 or SLC16A3 or SLC16A1 or SLC16A4 or SLC16A5
   Evidence: PMID 12739169 Closed in the default model.

501. MAR09622
   L-lactate [cytosol] + urate [extracellular] -> L-lactate [extracellular] + urate [cytosol]
   Genes: SLC22A12 Closed in the default model.

502. MAR08515
   L-lactate [extracellular] + Na+ [extracellular] -> L-lactate [cytosol] + Na+ [cytosol]
   Genes: SLC5A8 Closed in the default model.

503. MAR05411
   H+ [cytosol] + L-lactate [cytosol] -> H+ [mitochondria] + L-lactate [mitochondria]
   Genes: SLC16A1
   Evidence: PMID 12811560, 18305372 Closed in the default model.

504. MAR03007
   H+ [cytosol] + L-lactate [cytosol] -> H+ [peroxisome] + L-lactate [peroxisome]
   Genes: SLC16A1
   Evidence: PMID 12739169, 18305372 Closed in the default model.

505. Lactate Transport
   L-lactate [peroxisome] -> L-lactate [cytosol]
   Evidence: PMID 17173541

506. Transport of L-Lactate via Diffusion, Mitochondrial, EC 2.3.1.21
   L-lactate [cytosol] -> L-lactate [mitochondria]
   Genes: AQP9
   Evidence: PMID 12096044, 16126913, 9733774 Closed in the default model.

507. Transport of 15-Keto-Prostaglandin F2A, Lactate Antiport, EC 3.1.1.4
   L-lactate [extracellular] + 15-Keto-Prostaglandin F2A [cytosol] <-> L-lactate [cytosol] + 15-Keto-Prostaglandin F2A [extracellular]
   Evidence: PMID 11997326

508. Transport of 6-Oxo-Prostaglandin F1Alpha, Lactate Antiport
   6-oxo-prostaglandin F1alpha [cytosol] + L-lactate [extracellular] <-> L-lactate [cytosol] + 6-oxo-prostaglandin F1alpha [extracellular]
   Evidence: PMID 11997326

509. Transport of 15-Deoxy-Pgd2, Antiport with Lactate
   15-deoxy-PGD2 [cytosol] + L-lactate [extracellular] <-> L-lactate [cytosol] + 15-deoxy-PGD2 [extracellular]
   Evidence: PMID 11997326

510. Transport of Prostaglandin J2, Lactate Antiport
   L-lactate [extracellular] + prostaglandin J2 [cytosol] -> L-lactate [cytosol] + prostaglandin J2 [extracellular]
   Evidence: PMID 11997326 Closed in the default model.

511. Transport of Prostaglandin J2, Diffusion
   prostaglandin J2 [cytosol] <-> prostaglandin J2 [extracellular]

512. Transport of Prostaglandin E3, Lactate Antiport
   L-lactate [extracellular] + prostaglandin E3 [cytosol] -> L-lactate [cytosol] + prostaglandin E3 [extracellular]
   Evidence: PMID 11997326 Closed in the default model.

513. MAR06193
   glutathionyl-leukotriene C4 [cytosol] + HCO3- [cytosol] + prostaglandin E3 [extracellular] -> glutathionyl-leukotriene C4 [extracellular] + HCO3- [extracellular] + prostaglandin E3 [cytosol]
   Genes: SLCO1B1
   Evidence: PMID 14579113, 11076396 Closed in the default model.

514. MAR06269
   prostaglandin E3 [cytosol] <-> prostaglandin E3 [extracellular]
   Evidence: PMID 12883891, 12856180, 11023036, 1554704, 18021224, 4553030, 793184, 8725559, 8781017, 12739169

515. MAR06194
   HCO3- [cytosol] + prostaglandin E3 [extracellular] + S-glutathionyl-2-4-dinitrobenzene [cytosol] -> HCO3- [extracellular] + prostaglandin E3 [cytosol] + S-glutathionyl-2-4-dinitrobenzene [extracellular]
   Genes: SLCO1B1
   Evidence: PMID 14579113, 11076396 Closed in the default model.

516. Transport of Prostaglandin E3, Intracellular
   prostaglandin E3 [nucleus] <-> prostaglandin E3 [cytosol]

517. MAR06195
   HCO3- [cytosol] + prostaglandin E3 [extracellular] + S-glutathionyl-ethacrynic acid [cytosol] -> HCO3- [extracellular] + prostaglandin E3 [cytosol] + S-glutathionyl-ethacrynic acid [extracellular]
   Genes: SLCO1B1
   Evidence: PMID 14579113, 11076396 Closed in the default model.

518. MAR06234
   GSH [cytosol] + HCO3- [cytosol] + prostaglandin E3 [extracellular] -> GSH [extracellular] + HCO3- [extracellular] + prostaglandin E3 [cytosol]
   Genes: SLCO2A1
   Evidence: PMID 11076394, 11076396, 14579113 Closed in the default model.

519. MAR05446
   ATP [cytosol] + H2O [cytosol] + urate [cytosol] -> ADP [cytosol] + H+ [cytosol] + Pi [cytosol] + urate [extracellular]
   Genes: ABCC4
   Evidence: PMID 16586096 Closed in the default model.

520. MAR09198
   urate [extracellular] -> urate [cytosol]
   Genes: SLC2A9 Closed in the default model.

521. Propionate Transport, Diffusion
   propanoate [cytosol] -> propanoate [mitochondria]
   Evidence: PMID 8135845 Closed in the default model.

522. Propionate Transport by Smct1
   Na+ [extracellular] + propanoate [extracellular] <-> Na+ [cytosol] + propanoate [cytosol]
   Genes: SLC5A8

523. MAR06045
   (R)-3-hydroxybutanoate [cytosol] + propanoate [extracellular] -> (R)-3-hydroxybutanoate [extracellular] + propanoate [cytosol]
   Genes: SLC16A8 or SLC16A6 or SLC16A7 or SLC16A3 or SLC16A1 or SLC16A4 or SLC16A5
   Evidence: PMID 12739169 Closed in the default model.

524. Propionate Transport, Diffusion
   propanoate [extracellular] -> propanoate [cytosol]
   Evidence: PMID 8135845 Closed in the default model.

525. MAR06053
   (R)-3-hydroxybutanoate [cytosol] + retinoate [extracellular] -> (R)-3-hydroxybutanoate [extracellular] + retinoate [cytosol]
   Genes: SLC16A8 or SLC16A6 or SLC16A7 or SLC16A3 or SLC16A1 or SLC16A4 or SLC16A5
   Evidence: PMID 12739169 Closed in the default model.

526. MAR05292
   acetate [cytosol] <-> acetate [mitochondria]
   Genes: SLC16A12 or SLC16A9 or SLC16A13
   Evidence: PMID 11004451, 911815

527. MAR08496
   acetate [cytosol] <-> acetate [Golgi apparatus]
   Genes: SLC16A12 or SLC16A9 or SLC16A13

528. Acetate Mitochondrial Transport via Proton Symport, EC 2.1.1.4
   acetate [cytosol] + H+ [cytosol] -> acetate [mitochondria] + H+ [mitochondria]
   Evidence: PMID 10198029, 15755952 Closed in the default model.

529. MAR06168
   HCO3- [cytosol] + prostaglandin A2 [extracellular] + S-glutathionyl-ethacrynic acid [cytosol] -> HCO3- [extracellular] + prostaglandin A2 [cytosol] + S-glutathionyl-ethacrynic acid [extracellular]
   Genes: SLCO1B1
   Evidence: PMID 14579113, 11076396 Closed in the default model.

530. MAR06225
   GSH [cytosol] + HCO3- [cytosol] + prostaglandin A2 [extracellular] -> GSH [extracellular] + HCO3- [extracellular] + prostaglandin A2 [cytosol]
   Genes: SLCO2A1
   Evidence: PMID 11076394, 11076396, 14579113 Closed in the default model.

531. MAR06169
   glutathionyl-leukotriene C4 [cytosol] + HCO3- [cytosol] + prostaglandin B1 [extracellular] -> glutathionyl-leukotriene C4 [extracellular] + HCO3- [extracellular] + prostaglandin B1 [cytosol]
   Genes: SLCO1B1
   Evidence: PMID 14579113, 11076396 Closed in the default model.

532. MAR06261
   prostaglandin B1 [cytosol] -> prostaglandin B1 [extracellular]
   Genes: SLC22A10
   Evidence: PMID 12883891, 12856180, 11023036, 1554704, 18021224, 4553030, 793184, 8725559, 8781017, 12739169 Closed in the default model.

533. MAR06170
   HCO3- [cytosol] + prostaglandin B1 [extracellular] + S-glutathionyl-2-4-dinitrobenzene [cytosol] -> HCO3- [extracellular] + prostaglandin B1 [cytosol] + S-glutathionyl-2-4-dinitrobenzene [extracellular]
   Genes: SLCO1B1
   Evidence: PMID 14579113, 11076396 Closed in the default model.

534. MAR06171
   HCO3- [cytosol] + prostaglandin B1 [extracellular] + S-glutathionyl-ethacrynic acid [cytosol] -> HCO3- [extracellular] + prostaglandin B1 [cytosol] + S-glutathionyl-ethacrynic acid [extracellular]
   Genes: SLCO1B1
   Evidence: PMID 14579113, 11076396 Closed in the default model.

535. MAR06226
   GSH [cytosol] + HCO3- [cytosol] + prostaglandin B1 [extracellular] -> GSH [extracellular] + HCO3- [extracellular] + prostaglandin B1 [cytosol]
   Genes: SLCO2A1
   Evidence: PMID 11076394, 11076396, 14579113 Closed in the default model.

536. MAR06172
   glutathionyl-leukotriene C4 [cytosol] + HCO3- [cytosol] + prostaglandin B2 [extracellular] -> glutathionyl-leukotriene C4 [extracellular] + HCO3- [extracellular] + prostaglandin B2 [cytosol]
   Genes: SLCO1B1
   Evidence: PMID 14579113, 11076396 Closed in the default model.

537. MAR06262
   prostaglandin B2 [cytosol] <-> prostaglandin B2 [extracellular]
   Genes: SLC22A10
   Evidence: PMID 12883891, 12856180, 11023036, 1554704, 18021224, 4553030, 793184, 8725559, 8781017, 12739169

538. MAR06173
   HCO3- [cytosol] + prostaglandin B2 [extracellular] + S-glutathionyl-2-4-dinitrobenzene [cytosol] -> HCO3- [extracellular] + prostaglandin B2 [cytosol] + S-glutathionyl-2-4-dinitrobenzene [extracellular]
   Genes: SLCO1B1
   Evidence: PMID 14579113, 11076396 Closed in the default model.

539. MAR06174
   HCO3- [cytosol] + prostaglandin B2 [extracellular] + S-glutathionyl-ethacrynic acid [cytosol] -> HCO3- [extracellular] + prostaglandin B2 [cytosol] + S-glutathionyl-ethacrynic acid [extracellular]
   Genes: SLCO1B1
   Evidence: PMID 14579113, 11076396 Closed in the default model.

540. MAR06227
   GSH [cytosol] + HCO3- [cytosol] + prostaglandin B2 [extracellular] -> GSH [extracellular] + HCO3- [extracellular] + prostaglandin B2 [cytosol]
   Genes: SLCO2A1
   Evidence: PMID 11076394, 11076396, 14579113 Closed in the default model.

541. MAR06175
   glutathionyl-leukotriene C4 [cytosol] + HCO3- [cytosol] + prostaglandin C1 [extracellular] -> glutathionyl-leukotriene C4 [extracellular] + HCO3- [extracellular] + prostaglandin C1 [cytosol]
   Genes: SLCO1B1
   Evidence: PMID 14579113, 11076396 Closed in the default model.

542. MAR06263
   prostaglandin C1 [cytosol] -> prostaglandin C1 [extracellular]
   Genes: SLC22A10
   Evidence: PMID 12883891, 12856180, 11023036, 1554704, 18021224, 4553030, 793184, 8725559, 8781017, 12739169 Closed in the default model.

543. MAR06176
   HCO3- [cytosol] + prostaglandin C1 [extracellular] + S-glutathionyl-2-4-dinitrobenzene [cytosol] -> HCO3- [extracellular] + prostaglandin C1 [cytosol] + S-glutathionyl-2-4-dinitrobenzene [extracellular]
   Genes: SLCO1B1
   Evidence: PMID 14579113, 11076396 Closed in the default model.

544. MAR06177
   HCO3- [cytosol] + prostaglandin C1 [extracellular] + S-glutathionyl-ethacrynic acid [cytosol] -> HCO3- [extracellular] + prostaglandin C1 [cytosol] + S-glutathionyl-ethacrynic acid [extracellular]
   Genes: SLCO1B1
   Evidence: PMID 14579113, 11076396 Closed in the default model.

545. MAR06228
   GSH [cytosol] + HCO3- [cytosol] + prostaglandin C1 [extracellular] -> GSH [extracellular] + HCO3- [extracellular] + prostaglandin C1 [cytosol]
   Genes: SLCO2A1
   Evidence: PMID 11076394, 11076396, 14579113 Closed in the default model.

546. MAR06178
   glutathionyl-leukotriene C4 [cytosol] + HCO3- [cytosol] + prostaglandin C2 [extracellular] -> glutathionyl-leukotriene C4 [extracellular] + HCO3- [extracellular] + prostaglandin C2 [cytosol]
   Genes: SLCO1B1
   Evidence: PMID 14579113, 11076396 Closed in the default model.

547. MAR06264
   prostaglandin C2 [cytosol] -> prostaglandin C2 [extracellular]
   Genes: SLC22A10
   Evidence: PMID 12883891, 12856180, 11023036, 1554704, 18021224, 4553030, 793184, 8725559, 8781017, 12739169 Closed in the default model.

548. MAR06179
   HCO3- [cytosol] + prostaglandin C2 [extracellular] + S-glutathionyl-2-4-dinitrobenzene [cytosol] -> HCO3- [extracellular] + prostaglandin C2 [cytosol] + S-glutathionyl-2-4-dinitrobenzene [extracellular]
   Genes: SLCO1B1
   Evidence: PMID 14579113, 11076396 Closed in the default model.

549. MAR06180
   HCO3- [cytosol] + prostaglandin C2 [extracellular] + S-glutathionyl-ethacrynic acid [cytosol] -> HCO3- [extracellular] + prostaglandin C2 [cytosol] + S-glutathionyl-ethacrynic acid [extracellular]
   Genes: SLCO1B1
   Evidence: PMID 14579113, 11076396 Closed in the default model.

550. MAR06229
   GSH [cytosol] + HCO3- [cytosol] + prostaglandin C2 [extracellular] -> GSH [extracellular] + HCO3- [extracellular] + prostaglandin C2 [cytosol]
   Genes: SLCO2A1
   Evidence: PMID 11076394, 11076396, 14579113 Closed in the default model.

551. MAR06181
   glutathionyl-leukotriene C4 [cytosol] + HCO3- [cytosol] + prostaglandin D1 [extracellular] -> glutathionyl-leukotriene C4 [extracellular] + HCO3- [extracellular] + prostaglandin D1 [cytosol]
   Genes: SLCO1B1
   Evidence: PMID 14579113, 11076396 Closed in the default model.

552. MAR06265
   prostaglandin D1 [cytosol] -> prostaglandin D1 [extracellular]
   Genes: SLC22A10
   Evidence: PMID 12883891, 12856180, 11023036, 1554704, 18021224, 4553030, 793184, 8725559, 8781017, 12739169 Closed in the default model.

553. MAR06182
   HCO3- [cytosol] + prostaglandin D1 [extracellular] + S-glutathionyl-2-4-dinitrobenzene [cytosol] -> HCO3- [extracellular] + prostaglandin D1 [cytosol] + S-glutathionyl-2-4-dinitrobenzene [extracellular]
   Genes: SLCO1B1
   Evidence: PMID 14579113, 11076396 Closed in the default model.

554. MAR06183
   HCO3- [cytosol] + prostaglandin D1 [extracellular] + S-glutathionyl-ethacrynic acid [cytosol] -> HCO3- [extracellular] + prostaglandin D1 [cytosol] + S-glutathionyl-ethacrynic acid [extracellular]
   Genes: SLCO1B1
   Evidence: PMID 14579113, 11076396 Closed in the default model.

555. MAR06230
   GSH [cytosol] + HCO3- [cytosol] + prostaglandin D1 [extracellular] -> GSH [extracellular] + HCO3- [extracellular] + prostaglandin D1 [cytosol]
   Genes: SLCO2A1
   Evidence: PMID 11076394, 11076396, 14579113 Closed in the default model.

556. MAR06184
   glutathionyl-leukotriene C4 [cytosol] + HCO3- [cytosol] + prostaglandin D2 [extracellular] -> glutathionyl-leukotriene C4 [extracellular] + HCO3- [extracellular] + prostaglandin D2 [cytosol]
   Genes: SLCO1B1
   Evidence: PMID 14579113, 11076396 Closed in the default model.

557. MAR06187
   glutathionyl-leukotriene C4 [cytosol] + HCO3- [cytosol] + prostaglandin D3 [extracellular] -> glutathionyl-leukotriene C4 [extracellular] + HCO3- [extracellular] + prostaglandin D3 [cytosol]
   Genes: SLCO1B1
   Evidence: PMID 14579113, 11076396 Closed in the default model.

558. MAR06267
   prostaglandin D3 [cytosol] -> prostaglandin D3 [extracellular]
   Genes: SLC22A10
   Evidence: PMID 12883891, 12856180, 11023036, 1554704, 18021224, 4553030, 793184, 8725559, 8781017, 12739169 Closed in the default model.

559. MAR06188
   HCO3- [cytosol] + prostaglandin D3 [extracellular] + S-glutathionyl-2-4-dinitrobenzene [cytosol] -> HCO3- [extracellular] + prostaglandin D3 [cytosol] + S-glutathionyl-2-4-dinitrobenzene [extracellular]
   Genes: SLCO1B1
   Evidence: PMID 14579113, 11076396 Closed in the default model.

560. MAR06189
   HCO3- [cytosol] + prostaglandin D3 [extracellular] + S-glutathionyl-ethacrynic acid [cytosol] -> HCO3- [extracellular] + prostaglandin D3 [cytosol] + S-glutathionyl-ethacrynic acid [extracellular]
   Genes: SLCO1B1
   Evidence: PMID 14579113, 11076396 Closed in the default model.

561. MAR06232
   GSH [cytosol] + HCO3- [cytosol] + prostaglandin D3 [extracellular] -> GSH [extracellular] + HCO3- [extracellular] + prostaglandin D3 [cytosol]
   Genes: SLCO2A1
   Evidence: PMID 11076394, 11076396, 14579113 Closed in the default model.

562. MAR06190
   glutathionyl-leukotriene C4 [cytosol] + HCO3- [cytosol] + prostaglandin E1 [extracellular] -> glutathionyl-leukotriene C4 [extracellular] + HCO3- [extracellular] + prostaglandin E1 [cytosol]
   Genes: SLCO1B1
   Evidence: PMID 14579113, 11076396 Closed in the default model.

563. MAR08934
   ATP [cytosol] + H2O [cytosol] + prostaglandin E1 [cytosol] -> ADP [cytosol] + H+ [cytosol] + Pi [cytosol] + prostaglandin E1 [extracellular]
   Genes: ABCC4 Closed in the default model.

564. MAR06191
   HCO3- [cytosol] + prostaglandin E1 [extracellular] + S-glutathionyl-2-4-dinitrobenzene [cytosol] -> HCO3- [extracellular] + prostaglandin E1 [cytosol] + S-glutathionyl-2-4-dinitrobenzene [extracellular]
   Genes: SLCO1B1
   Evidence: PMID 14579113, 11076396 Closed in the default model.

565. MAR06192
   HCO3- [cytosol] + prostaglandin E1 [extracellular] + S-glutathionyl-ethacrynic acid [cytosol] -> HCO3- [extracellular] + prostaglandin E1 [cytosol] + S-glutathionyl-ethacrynic acid [extracellular]
   Genes: SLCO1B1
   Evidence: PMID 14579113, 11076396 Closed in the default model.

566. MAR06233
   GSH [cytosol] + HCO3- [cytosol] + prostaglandin E1 [extracellular] -> GSH [extracellular] + HCO3- [extracellular] + prostaglandin E1 [cytosol]
   Genes: SLCO2A1
   Evidence: PMID 11076394, 11076396, 14579113 Closed in the default model.

567. MAR06268
   prostaglandin E1 [extracellular] -> prostaglandin E1 [cytosol]
   Genes: SLCO2A1 or SLCO3A1
   Evidence: PMID 12883891, 12856180, 11023036, 1554704, 18021224, 4553030, 793184, 8725559, 8781017, 12739169

568. MAR08933
   HCO3- [cytosol] + prostaglandin E1 [extracellular] -> HCO3- [extracellular] + prostaglandin E1 [cytosol]
   Genes: SLCO2A1 Closed in the default model.

569. MAR06196
   glutathionyl-leukotriene C4 [cytosol] + HCO3- [cytosol] + prostaglandin F1alpha [extracellular] -> glutathionyl-leukotriene C4 [extracellular] + HCO3- [extracellular] + prostaglandin F1alpha [cytosol]
   Genes: SLCO1B1
   Evidence: PMID 14579113, 11076396 Closed in the default model.

570. MAR06270
   prostaglandin F1alpha [cytosol] <-> prostaglandin F1alpha [extracellular]
   Genes: SLC22A10
   Evidence: PMID 12883891, 12856180, 11023036, 1554704, 18021224, 4553030, 793184, 8725559, 8781017, 12739169

571. MAR06197
   HCO3- [cytosol] + prostaglandin F1alpha [extracellular] + S-glutathionyl-2-4-dinitrobenzene [cytosol] -> HCO3- [extracellular] + prostaglandin F1alpha [cytosol] + S-glutathionyl-2-4-dinitrobenzene [extracellular]
   Genes: SLCO1B1
   Evidence: PMID 14579113, 11076396 Closed in the default model.

572. MAR06198
   HCO3- [cytosol] + prostaglandin F1alpha [extracellular] + S-glutathionyl-ethacrynic acid [cytosol] -> HCO3- [extracellular] + prostaglandin F1alpha [cytosol] + S-glutathionyl-ethacrynic acid [extracellular]
   Genes: SLCO1B1
   Evidence: PMID 14579113, 11076396 Closed in the default model.

573. MAR06235
   GSH [cytosol] + HCO3- [cytosol] + prostaglandin F1alpha [extracellular] -> GSH [extracellular] + HCO3- [extracellular] + prostaglandin F1alpha [cytosol]
   Genes: SLCO2A1
   Evidence: PMID 11076394, 11076396, 14579113 Closed in the default model.

574. MAR06199
   glutathionyl-leukotriene C4 [cytosol] + HCO3- [cytosol] + prostaglandin F2alpha [extracellular] -> glutathionyl-leukotriene C4 [extracellular] + HCO3- [extracellular] + prostaglandin F2alpha [cytosol]
   Genes: SLCO1B1
   Evidence: PMID 14579113, 11076396 Closed in the default model.

575. MAR06202
   glutathionyl-leukotriene C4 [cytosol] + HCO3- [cytosol] + prostaglandin F2beta [extracellular] -> glutathionyl-leukotriene C4 [extracellular] + HCO3- [extracellular] + prostaglandin F2beta [cytosol]
   Genes: SLCO1B1
   Evidence: PMID 14579113, 11076396 Closed in the default model.

576. MAR06271
   prostaglandin F2beta [cytosol] -> prostaglandin F2beta [extracellular]
   Genes: SLC22A10
   Evidence: PMID 12883891, 12856180, 11023036, 1554704, 18021224, 4553030, 793184, 8725559, 8781017, 12739169 Closed in the default model.

577. MAR06203
   HCO3- [cytosol] + prostaglandin F2beta [extracellular] + S-glutathionyl-2-4-dinitrobenzene [cytosol] -> HCO3- [extracellular] + prostaglandin F2beta [cytosol] + S-glutathionyl-2-4-dinitrobenzene [extracellular]
   Genes: SLCO1B1
   Evidence: PMID 14579113, 11076396 Closed in the default model.

578. MAR06204
   HCO3- [cytosol] + prostaglandin F2beta [extracellular] + S-glutathionyl-ethacrynic acid [cytosol] -> HCO3- [extracellular] + prostaglandin F2beta [cytosol] + S-glutathionyl-ethacrynic acid [extracellular]
   Genes: SLCO1B1
   Evidence: PMID 14579113, 11076396 Closed in the default model.

579. MAR06237
   GSH [cytosol] + HCO3- [cytosol] + prostaglandin F2beta [extracellular] -> GSH [extracellular] + HCO3- [extracellular] + prostaglandin F2beta [cytosol]
   Genes: SLCO2A1
   Evidence: PMID 11076394, 11076396, 14579113 Closed in the default model.

580. MAR06205
   glutathionyl-leukotriene C4 [cytosol] + HCO3- [cytosol] + prostaglandin G2 [extracellular] -> glutathionyl-leukotriene C4 [extracellular] + HCO3- [extracellular] + prostaglandin G2 [cytosol]
   Genes: SLCO1B1
   Evidence: PMID 14579113, 11076396 Closed in the default model.

581. MAR06272
   prostaglandin G2 [cytosol] -> prostaglandin G2 [extracellular]
   Genes: SLC22A10
   Evidence: PMID 12883891, 12856180, 11023036, 1554704, 18021224, 4553030, 793184, 8725559, 8781017, 12739169 Closed in the default model.

582. MAR06206
   HCO3- [cytosol] + prostaglandin G2 [extracellular] + S-glutathionyl-2-4-dinitrobenzene [cytosol] -> HCO3- [extracellular] + prostaglandin G2 [cytosol] + S-glutathionyl-2-4-dinitrobenzene [extracellular]
   Genes: SLCO1B1
   Evidence: PMID 14579113, 11076396 Closed in the default model.

583. MAR01306
   prostaglandin G2 [cytosol] -> prostaglandin G2 [endoplasmic reticulum] Closed in the default model.

584. MAR06207
   HCO3- [cytosol] + prostaglandin G2 [extracellular] + S-glutathionyl-ethacrynic acid [cytosol] -> HCO3- [extracellular] + prostaglandin G2 [cytosol] + S-glutathionyl-ethacrynic acid [extracellular]
   Genes: SLCO1B1
   Evidence: PMID 14579113, 11076396 Closed in the default model.

585. MAR06238
   GSH [cytosol] + HCO3- [cytosol] + prostaglandin G2 [extracellular] -> GSH [extracellular] + HCO3- [extracellular] + prostaglandin G2 [cytosol]
   Genes: SLCO2A1
   Evidence: PMID 11076394, 11076396, 14579113 Closed in the default model.

586. MAR06208
   glutathionyl-leukotriene C4 [cytosol] + HCO3- [cytosol] + prostaglandin H2 [extracellular] -> glutathionyl-leukotriene C4 [extracellular] + HCO3- [extracellular] + prostaglandin H2 [cytosol]
   Genes: SLCO1B1
   Evidence: PMID 14579113, 11076396 Closed in the default model.

587. MAR06273
   prostaglandin H2 [cytosol] -> prostaglandin H2 [extracellular]
   Genes: SLC22A10
   Evidence: PMID 12883891, 12856180, 11023036, 1554704, 18021224, 4553030, 793184, 8725559, 8781017, 12739169 Closed in the default model.

588. MAR06209
   HCO3- [cytosol] + prostaglandin H2 [extracellular] + S-glutathionyl-2-4-dinitrobenzene [cytosol] -> HCO3- [extracellular] + prostaglandin H2 [cytosol] + S-glutathionyl-2-4-dinitrobenzene [extracellular]
   Genes: SLCO1B1
   Evidence: PMID 14579113, 11076396 Closed in the default model.

589. MAR01311
   prostaglandin H2 [cytosol] <-> prostaglandin H2 [endoplasmic reticulum]

590. MAR06210
   HCO3- [cytosol] + prostaglandin H2 [extracellular] + S-glutathionyl-ethacrynic acid [cytosol] -> HCO3- [extracellular] + prostaglandin H2 [cytosol] + S-glutathionyl-ethacrynic acid [extracellular]
   Genes: SLCO1B1
   Evidence: PMID 14579113, 11076396 Closed in the default model.

591. MAR06239
   GSH [cytosol] + HCO3- [cytosol] + prostaglandin H2 [extracellular] -> GSH [extracellular] + HCO3- [extracellular] + prostaglandin H2 [cytosol]
   Genes: SLCO2A1
   Evidence: PMID 11076394, 11076396, 14579113 Closed in the default model.

592. MAR08936
   HCO3- [cytosol] + prostaglandin H2 [extracellular] -> HCO3- [extracellular] + prostaglandin H2 [cytosol]
   Genes: SLCO2A1 Closed in the default model.

593. MAR06211
   glutathionyl-leukotriene C4 [cytosol] + HCO3- [cytosol] + prostaglandin I2 [extracellular] -> glutathionyl-leukotriene C4 [extracellular] + HCO3- [extracellular] + prostaglandin I2 [cytosol]
   Genes: SLCO1B1
   Evidence: PMID 14579113, 11076396 Closed in the default model.

594. MAR06274
   prostaglandin I2 [cytosol] -> prostaglandin I2 [extracellular]
   Genes: SLC22A10
   Evidence: PMID 12883891, 12856180, 11023036, 1554704, 18021224, 4553030, 793184, 8725559, 8781017, 12739169 Closed in the default model.

595. MAR06212
   HCO3- [cytosol] + prostaglandin I2 [extracellular] + S-glutathionyl-2-4-dinitrobenzene [cytosol] -> HCO3- [extracellular] + prostaglandin I2 [cytosol] + S-glutathionyl-2-4-dinitrobenzene [extracellular]
   Genes: SLCO1B1
   Evidence: PMID 14579113, 11076396 Closed in the default model.

596. MAR01309
   prostaglandin I2 [cytosol] -> prostaglandin I2 [endoplasmic reticulum] Closed in the default model.

597. Formation of Prostaglandin I2
   prostaglandin I2 -> 15-Keto-Prostaglandin F2A  (cytosol)
   Evidence: PMID 21962087 Closed in the default model.

598. MAR06213
   HCO3- [cytosol] + prostaglandin I2 [extracellular] + S-glutathionyl-ethacrynic acid [cytosol] -> HCO3- [extracellular] + prostaglandin I2 [cytosol] + S-glutathionyl-ethacrynic acid [extracellular]
   Genes: SLCO1B1
   Evidence: PMID 14579113, 11076396 Closed in the default model.

599. MAR06240
   GSH [cytosol] + HCO3- [cytosol] + prostaglandin I2 [extracellular] -> GSH [extracellular] + HCO3- [extracellular] + prostaglandin I2 [cytosol]
   Genes: SLCO2A1
   Evidence: PMID 11076394, 11076396, 14579113 Closed in the default model.

600. MAR08937
   HCO3- [cytosol] + prostaglandin I2 [extracellular] -> HCO3- [extracellular] + prostaglandin I2 [cytosol] Closed in the default model.

601. Resistance-Nodulation-Cell Division (Rnd) Tcdb:2.A.60.1.14
   glutathionyl-leukotriene C4 [cytosol] + HCO3- [cytosol] + Chenodeoxycholate [extracellular] -> glutathionyl-leukotriene C4 [extracellular] + HCO3- [extracellular] + Chenodeoxycholate [cytosol]
   Genes: SLCO1A2
   Evidence: PMID 11076394, 11076396, 14579113 Closed in the default model.

602. ATP-Binding Cassette (ABC) Tcdb:3.A.1.208.2
   ATP [cytosol] + H2O [cytosol] + Chenodeoxycholate [cytosol] -> ADP [cytosol] + H+ [cytosol] + Pi [cytosol] + Chenodeoxycholate [extracellular]
   Genes: ABCC2
   Evidence: PMID 14716480, 15209530, 15297262 Closed in the default model.

603. Glycoside-Pentoside-Hexuronide (Gph):Cation Symporter Tcdb:2.A.28.1.1
   2 Na+ [extracellular] + Chenodeoxycholate [extracellular] -> 2 Na+ [cytosol] + Chenodeoxycholate [cytosol]
   Genes: SLC10A1
   Evidence: PMID 11076396, 11819755, 17404808, 6384004 Closed in the default model.

604. Facilitated Diffusion
   Chenodeoxycholate [cytosol] -> Chenodeoxycholate [endoplasmic reticulum]
   Evidence: PMID 15975683 Closed in the default model.

605. Formation of Sulfochenodeoxycholate
   PAPS + Chenodeoxycholate -> H+ + PAP + sulfochenodeoxycholate  (cytosol)
   Genes: SULT2A1
   Evidence: PMID 19131563, 16949895

606. Resistance-Nodulation-Cell Division (Rnd) Tcdb:2.A.60.1.14
   HCO3- [cytosol] + S-glutathionyl-2-4-dinitrobenzene [cytosol] + Chenodeoxycholate [extracellular] -> HCO3- [extracellular] + S-glutathionyl-2-4-dinitrobenzene [extracellular] + Chenodeoxycholate [cytosol]
   Genes: SLCO1A2
   Evidence: PMID 11076394, 11076396, 14579113 Closed in the default model.

607. Resistance-Nodulation-Cell Division (Rnd) Tcdb:2.A.60.1.14
   HCO3- [cytosol] + S-glutathionyl-ethacrynic acid [cytosol] + Chenodeoxycholate [extracellular] -> HCO3- [extracellular] + S-glutathionyl-ethacrynic acid [extracellular] + Chenodeoxycholate [cytosol]
   Genes: SLCO1A2
   Evidence: PMID 11076394, 11076396, 14579113

608. Resistance-Nodulation-Cell Division (Rnd) Tcdb:2.A.60.1.5
   glutathionyl-leukotriene C4 [cytosol] + HCO3- [cytosol] + 10-HETE [extracellular] -> 10-HETE [cytosol] + glutathionyl-leukotriene C4 [extracellular] + HCO3- [extracellular]
   Genes: SLCO1B1
   Evidence: PMID 11076396, 14579113 Closed in the default model.

609. Transport of W-Hydroxyl Arachidonic Acid, Active Transport
   10-HETE [cytosol] + ATP [cytosol] + H2O [cytosol] -> ADP [cytosol] + H+ [cytosol] + Pi [cytosol] + 10-HETE [extracellular]
   Evidence: PMID 24653705, 9831619, 5555776, 23104810 Closed in the default model.

610. Resistance-Nodulation-Cell Division (Rnd) Tcdb:2.A.60.1.5
   HCO3- [cytosol] + S-glutathionyl-2-4-dinitrobenzene [cytosol] + 10-HETE [extracellular] -> 10-HETE [cytosol] + HCO3- [extracellular] + S-glutathionyl-2-4-dinitrobenzene [extracellular]
   Genes: SLCO1B1
   Evidence: PMID 11076396, 14579113 Closed in the default model.

611. Transport of W-Hydroxyl Arachidonic Acid, Diffusion
   10-HETE [cytosol] -> 10-HETE [extracellular] Closed in the default model.

612. Resistance-Nodulation-Cell Division (Rnd) Tcdb:2.A.60.1.5
   HCO3- [cytosol] + S-glutathionyl-ethacrynic acid [cytosol] + 10-HETE [extracellular] -> 10-HETE [cytosol] + HCO3- [extracellular] + S-glutathionyl-ethacrynic acid [extracellular]
   Genes: SLCO1B1
   Evidence: PMID 11076396, 14579113 Closed in the default model.

613. Resistance-Nodulation-Cell Division (Rnd) Tcdb:2.A.60.1.2
   GSH [cytosol] + HCO3- [cytosol] + 10-HETE [extracellular] -> 10-HETE [cytosol] + GSH [extracellular] + HCO3- [extracellular]
   Genes: SLCO2A1
   Evidence: PMID 11076394, 11076396, 14579113 Closed in the default model.

614. Organic Anion Transporter 5 Utilized Transport
   10-HETE [extracellular] -> 10-HETE [cytosol]
   Genes: SLC22A10
   Evidence: PMID 11023036, 12739169, 12856180, 12883891, 1554704, 18021224, 4553030, 793184, 8725559, 8781017 Closed in the default model.

615. MAR06134
   dehydroepiandrosterone sulfate [extracellular] + HCO3- [cytosol] + S-glutathionyl-2-4-dinitrobenzene [cytosol] -> dehydroepiandrosterone sulfate [cytosol] + HCO3- [extracellular] + S-glutathionyl-2-4-dinitrobenzene [extracellular]
   Genes: SLCO1B1
   Evidence: PMID 14579113, 11076396 Closed in the default model.

616. MAR06249
   dehydroepiandrosterone sulfate [extracellular] -> dehydroepiandrosterone sulfate [cytosol]
   Genes: ABCC11 or SLCO2B1
   Evidence: PMID 12883891, 12856180, 11023036, 1554704, 18021224, 4553030, 793184, 8725559, 8781017, 12739169 Closed in the default model.

617. MAR08847
   dehydroepiandrosterone sulfate [extracellular] + HCO3- [cytosol] -> dehydroepiandrosterone sulfate [cytosol] + HCO3- [extracellular]
   Genes: SLCO1A2 or SLCO1B3 or SLCO1B1 or SLCO2B1 Closed in the default model.

618. Folate Transport by OATP
   folate [extracellular] + HCO3- [cytosol] -> folate [cytosol] + HCO3- [extracellular]
   Genes: SLCO1A2 or SLCO1B1 Closed in the default model.

619. Transport of Trans-4-Coumarate, Extracellular
   4-coumarate [cytosol] + hydroxide [extracellular] <-> hydroxide [cytosol] + 4-coumarate [extracellular]
   Genes: SLC22A11
   Evidence: PMID 21538853, 17229912

620. Transport by Rfc into Extracellular Space
   hydroxide [cytosol] + 5,10-methylene-THF [extracellular] -> 5,10-methylene-THF [cytosol] + hydroxide [extracellular]
   Genes: SLC19A1
   Evidence: PMID 12852262 Closed in the default model.

621. MAR03950
   5,10-methylene-THF [cytosol] <-> 5,10-methylene-THF [mitochondria]

622. Transport by ABCa11 into Extracellular Space
   5,10-methylene-THF [cytosol] + ATP [cytosol] + H2O [cytosol] -> ADP [cytosol] + H+ [cytosol] + Pi [cytosol] + 5,10-methylene-THF [extracellular]
   Genes: ABCB4 or ABCC2 or ABCC1 or ABCC5 or ABCG2 or ABCC11 or ABCC4
   Evidence: PMID 21568705

623. Transport by Pcet into Extracellular Space
   H+ [extracellular] + 5,10-methylene-THF [extracellular] -> 5,10-methylene-THF [cytosol] + H+ [cytosol]
   Genes: SLC46A1
   Evidence: PMID 24653705, 23609145 Closed in the default model.

624. Transport by Folr into Extracellular Space, EC 3.6.3.44
   5,10-methylene-THF [extracellular] -> 5,10-methylene-THF [cytosol]
   Genes: FOLR1 or FOLR3 or FOLR2
   Evidence: PMID 21568705 Closed in the default model.

625. MAR07685
   hydroxide [extracellular] + THF [cytosol] -> hydroxide [cytosol] + THF [extracellular]
   Genes: SLC19A1
   Evidence: PMID 9602167 Closed in the default model.

626. Tetrahydrofolate Transport via Anion Antiport
   H2O [cytosol] + THF [extracellular] <-> H2O [extracellular] + THF [cytosol]
   Genes: SLC19A1
   Evidence: PMID 11375437, 14770311

627. MAR03952
   THF [cytosol] <-> THF [mitochondria]

628. MAR08134
   THF [cytosol] <-> THF [lysosome]

629. MAR07687
   3 hydroxide [extracellular] + thiamin-PPP [cytosol] -> 3 hydroxide [cytosol] + thiamin-PPP [extracellular]
   Genes: SLC19A1
   Evidence: PMID 9602167 Closed in the default model.

630. MAR06524
   chloride [extracellular] + Na+ [extracellular] -> chloride [cytosol] + Na+ [cytosol]
   Genes: SLC12A3 Closed in the default model.

631. MAR06525
   chloride [extracellular] + HCO3- [cytosol] -> chloride [cytosol] + HCO3- [extracellular]
   Genes: SLC4A1 or CELSR3 or SLC26A4 or SLC26A3 or SLC4A9 or SLC4A3 or SLC4A2 Closed in the default model.

632. MAR06526
   2 chloride [extracellular] + Na+ [extracellular] + NH4+ [extracellular] -> 2 chloride [cytosol] + Na+ [cytosol] + NH4+ [cytosol]
   Genes: SLC12A2 or SLC12A1 Closed in the default model.

633. MAR06527
   chloride [extracellular] + NH4+ [extracellular] -> chloride [cytosol] + NH4+ [cytosol]
   Genes: SLC12A7 or SLC12A4 or SLC12A6 Closed in the default model.

634. MAR06532
   2 chloride [extracellular] + HCO3- [cytosol] -> 2 chloride [cytosol] + HCO3- [extracellular]
   Genes: SLC4A8 or SLC4A10 or SLC26A6 Closed in the default model.

635. MAR06534
   chloride [extracellular] + 2 HCO3- [cytosol] -> chloride [cytosol] + 2 HCO3- [extracellular]
   Genes: SLC26A8 or SLC26A7 or SLC26A2 or SLC26A9 Closed in the default model.

Subsystem: Transport reactions